One subsystem of Pseudoflavonifractor capillosus strain ATCC 29799 (cgj-tang/MAMBO_MCMC_run), a genome-scale metabolic model of Pseudoflavonifractor capillosus ATCC 29799: 12 reactions and 14 genes.
The model file names no subsystems; reactions are grouped by the subsystem or pathway that their identifiers have in BiGG, VMH, KEGG or MetaCyc, so a group may be only a fragment of its pathway.

reaction | equation | compartment | EC | gene rule | PMID
2-Deoxy-D-ribose-5-phosphate acetaldehyde-lyase | 2-deoxy-D-ribose 5-phosphate(2-) <-> acetaldehyde + Glyceraldehyde 3-phosphate | cytosol | 4.1.2.4 | 0000000.0.peg.910 | -
2-dehydro-3-deoxy-D-gluconate-6-phosphate | 2-Dehydro-3-deoxy-D-gluconate 6-phosphate <-> Glyceraldehyde 3-phosphate + pyruvate | cytosol | 4.1.2.14 | 411467.6.peg.2833 or 411467.6.peg.3517 | -
transketolase | alpha-D-Ribose 5-phosphate + D-xylulose 5-phosphate(2-) <-> Glyceraldehyde 3-phosphate + Sedoheptulose 7-phosphate | cytosol | 2.2.1.1 | 411467.6.peg.3593 and 411467.6.peg.3594 | -
transketolase | D-Erythrose 4-phosphate + D-xylulose 5-phosphate(2-) <-> D-Fructose 6-phosphate + Glyceraldehyde 3-phosphate | cytosol | 2.2.1.1 | 411467.6.peg.3593 and 411467.6.peg.3594 | -
ATPSedoheptulose 7-phosphate 1-phosphotransferase | ATP + Sedoheptulose 7-phosphate -> ADP + H+ + Sedoheptulose 1,7-bisphosphate | cytosol | 2.7.1.11 | 0000000.0.peg.1569 and 0000000.0.peg.1570 | -
Sedoheptulose 1,7-bisphosphate D-glyceraldehyde-3-phosphate-lyase | Sedoheptulose 1,7-bisphosphate <-> Dihydroxyacetone phosphate + D-Erythrose 4-phosphate | cytosol | 4.1.2.13 | 0000000.0.peg.1568 | -
alpha-D-Glucose 6-phosphate ketol-isomerase | D-Glucose 6-phosphate <-> beta-D-glucose 6-phosphate | cytosol | 5.3.1.9 | 0000000.0.peg.3605 | -
Gluconate dehydratase | D-gluconate -> 2-Dehydro-3-deoxy-D-gluconate + H2O | cytosol | 4.2.1.39 | 411467.6.peg.803 | -
D-ribulokinase | ATP + D-ribulose -> ADP + H+ + D-ribulose 5-phosphate(2-) | cytosol | 2.7.1.47 | 0000000.0.peg.2812 | -
ribulose 5-phosphate 3-epimerase | D-ribulose 5-phosphate(2-) <-> D-xylulose 5-phosphate(2-) | cytosol | 5.1.3.1 | 0000000.0.peg.132 | -
D-Xylulose 5-phosphate D-glyceraldehyde-3-phosphate-lyase | phosphate + D-xylulose 5-phosphate(2-) -> Acetyl phosphate + Glyceraldehyde 3-phosphate + H2O | cytosol | 4.1.2.22 | 0000000.0.peg.2943 | -
ribose-5-phosphate isomerase | alpha-D-Ribose 5-phosphate <-> D-ribulose 5-phosphate(2-) | cytosol | 5.3.1.6 | 411467.6.peg.2171 | -

Genes: 0000000.0.peg.910, 411467.6.peg.2833, 411467.6.peg.3517, 0000000.0.peg.1568, 0000000.0.peg.3605, 411467.6.peg.803, 0000000.0.peg.1569, 0000000.0.peg.1570, 0000000.0.peg.2812, 0000000.0.peg.132, 411467.6.peg.2171, 411467.6.peg.3593, 411467.6.peg.3594, 0000000.0.peg.2943

Subsystem: Pentose phosphate pathway